Lactobacillus salivarius strain gul1 (Tjmoutinho/Lactobacillus): One carbon pool by folate
Organism: Ligilactobacillus salivarius
10 reactions and 6 genes.
The model file names no subsystems; reactions are grouped by the subsystem or pathway that their identifiers have in BiGG, VMH, KEGG or MetaCyc, so a group may be only a fragment of its pathway.

- NADP + 5-10-Methylenetetrahydrofolate ⇌ NADPH + 5-10-Methenyltetrahydrofolate in the cytosol. 5,10-methylenetetrahydrofolate:NADP+ oxidoreductase (EC 1.5.1.5), encoded by 1624__SBML_DOT9SBML_DOT__peg_._1346 and 1624__SBML_DOT9SBML_DOT__peg_._1346.
- H2O + 5-10-Methenyltetrahydrofolate ⇌ H+ + 10-Formyltetrahydrofolate in the cytosol. 5,10-Methenyltetrahydrofolate 5-hydrolase(decyclizing) (EC 3.5.4.9), encoded by 1624__SBML_DOT9SBML_DOT__peg_._1585 or (1624__SBML_DOT9SBML_DOT__peg_._1346 and 1624__SBML_DOT9SBML_DOT__peg_._1346).
- ATP + Formate + Tetrahydrofolate ⇌ ADP + Phosphate + 10-Formyltetrahydrofolate in the cytosol. Formate:tetrahydrofolate ligase (ADP-forming) (EC 6.3.4.3), encoded by 1624__SBML_DOT9SBML_DOT__peg_._1585.
- 2 H+ + Tetrahydrofolate + N-Formyl-GAR ⇌ H2O + 5-10-Methenyltetrahydrofolate + GAR in the cytosol. rxn03005 (EC 2.1.2.2), encoded by 1624__SBML_DOT9SBML_DOT__peg_._1482.
- H2O + 5-10-Methenyltetrahydrofolate ⇌ H+ + 5-Formyltetrahydrofolate in the cytosol. S-Aminomethyldihydrolipoylprotein:(6S)-tetrahydrofolate aminomethyltransferase (ammonia-forming) (EC 2.1.2.10), encoded by 1624__SBML_DOT9SBML_DOT__peg_._1482.
- L-Glutamate + 5-Formyltetrahydrofolate ⇌ H+ + Tetrahydrofolate + N-Formyl-L-glutamate in the cytosol. 5-Formyltetrahydrofolate:L-glutamate N-formiminotransferase (EC 2.1.2.5), encoded by 1624__SBML_DOT9SBML_DOT__peg_._1425.
- NADP + Tetrahydrofolate ⇌ NADPH + H+ + Dihydrofolate in the cytosol. 5,6,7,8-Tetrahydrofolate:NADP+ oxidoreductase (EC 1.5.1.3), encoded by 1624__SBML_DOT9SBML_DOT__peg_._1522.
- NADP + Dihydrofolate ⇌ NADPH + H+ + Folate in the cytosol. Dihydrofolate:NADP+ oxidoreductase (EC 1.5.1.3), encoded by 1624__SBML_DOT9SBML_DOT__peg_._1522.
- ATP + 5-Formyltetrahydrofolate → ADP + Phosphate + 5-10-Methenyltetrahydrofolate in the cytosol. 5-Formyltetrahydrofolate cyclo-ligase (ADP-forming) (EC 6.3.3.2), encoded by 1624__SBML_DOT9SBML_DOT__peg_._1361.
- NADPH + H+ + 5-10-Methylenetetrahydrofolate → NADP + 5-Methyltetrahydrofolate in the cytosol. 5-methyltetrahydrofolate:NADP+ oxidoreductase (EC 1.5.1.20), no gene assigned.